One subsystem of iCTH669 (maranasgroup/ctRBA), a genome-scale metabolic model of an organism or community that the file does not name: 3 reactions and 4 genes.
The model file names no subsystems; reactions are grouped by the subsystem or pathway that their identifiers have in BiGG, VMH, KEGG or MetaCyc, so a group may be only a fragment of its pathway.

reaction | equation | compartment | EC | gene rule | PMID
3-sulfino-alanine transaminase | 3 Sulfinoalanine c + 2 Oxoglutarate c <=> 3 Sulfinopyruvate c + L Glutamate c | cytosol | 2.6.1.1 | GenBank_aminotransferase_class_I_and_II_Clo1313_1467 or GenBank_aminotransferase_class_I_and_II_Clo1313_1657 | -
CYSOR | 2 L Cysteine c + NAD_c <=> L Cystine c + H plus c + NADH_c | cytosol | 1.8.1.6 | GPR_unknown | -
3-mercaptopyruvate sulfurtransferase | H2S_c + Pyruvate_c + Oxidized thioredoxin + H plus c => Mercaptopyruvate_c + Reduced thioredoxin | cytosol | 2.8.1.2 | GenBank_O__acetylhomoserine/O__acetylserine_sulfhydrylase_Clo1313_2534 | -

Subsystem: Cysteine and methionine metabolism